Lysine degradation in Fusobacterium animalis
Subsystem of 76859.52 (emmamglass/Bacterial_Pathogens_GENRE_Database), a genome-scale metabolic model of Fusobacterium animalis. It holds 7 reactions and 7 genes.
The model file names no subsystems; reactions are grouped by the subsystem or pathway that their identifiers have in BiGG, VMH, KEGG or MetaCyc, so a group may be only a fragment of its pathway.
The model names genes by KEGG entries, such as fus:HMPREF0409_01391. These are probably homologs, not this organism's own genes.

1. D-2,6-Diaminohexanoic acid 5,6-aminomutase, EC 5.4.3.4
   D-Lysine <-> 2,5-Diaminohexanoate  (cytosol)
   Genes: fus:HMPREF0409_01391 or fus:HMPREF0409_01390

2. L-Lysine 2,3-aminomutase, EC 5.4.3.2
   L-Lysine <-> L-beta-Lysine  (cytosol)
   Genes: fus:HMPREF0409_01394

3. (3S)-3,6-Diaminohexanoate 5,6-aminomutase, EC 5.4.3.3
   L-beta-Lysine <-> (3S,5S)-3,5-Diaminocaproate  (cytosol)
   Genes: fus:HMPREF0409_01391 or fus:HMPREF0409_01390

4. L-erythro-3,5-diaminohexanoate:NAD+ oxidoreductase (deaminating), EC 1.4.1.11
   (3S,5S)-3,5-Diaminocaproate + H2O + NAD <-> (S)-5-Amino-3-oxohexanoate + NADH + NH3 + H+  (cytosol)
   Genes: fne:FSDG_01974

5. rxn40325_c
   Acetyl-CoA + (S)-5-Amino-3-oxohexanoate <-> Acetoacetate + L-3-Aminobutyryl-CoA  (cytosol)

6. Butanoyl-CoA:acetoacetate CoA-transferase, EC 2.8.3.9
   Acetoacetate + Butyryl-CoA <-> Butyrate + Acetoacetyl-CoA  (cytosol)
   Genes: fus:HMPREF0409_01385 or fus:HMPREF0409_01384

7. L-3-Aminobutyryl-CoA ammonia-lyase, EC 4.3.1.14
   L-3-Aminobutyryl-CoA -> NH3 + Crotonyl-CoA  (cytosol)
   Genes: fus:HMPREF0409_01397